One subsystem of Lactobacillus crispatus 125-2-CHN (Tjmoutinho/Lactobacillus), a genome-scale metabolic model of Lactobacillus crispatus: 8 reactions and 16 genes.
The model file names no subsystems; reactions are grouped by the subsystem or pathway that their identifiers have in BiGG, VMH, KEGG or MetaCyc, so a group may be only a fragment of its pathway.

- L-ribulose-5-phosphate ⇌ D-Xylulose5-phosphate in the cytosol. L-ribulose-5-phosphate 4-epimerase (EC 5.1.3.4), encoded by 575595_._3_._peg_._1701.
- Xylose ⇌ D-Lyxulose in the cytosol. D-xylose aldose-ketose-isomerase (EC 5.3.1.5), encoded by 575595_._3_._peg_._738.
- UTP + Glucose-1-phosphate ⇌ PPi + UDP-glucose in the cytosol. UTP:alpha-D-glucose-1-phosphate uridylyltransferase (EC 2.7.7.9), encoded by 575595_._3_._peg_._1316 or 575595_._3_._peg_._1317 or 575595_._3_._peg_._1318 or 575595_._3_._peg_._1941 or 575595_._3_._peg_._971 or 575595_._3_._peg_._972.
- H2O + Digalacturonate ⇌ 2 D-Galacturonate in the cytosol. rxn05122 (EC 3.2.1.67), encoded by 575595_._3_._peg_._1629.
- L-ribulose-5-phosphate ⇌ L-Xylulose 5-phosphate in the cytosol. L-ribulose-5-phosphate 3-epimerase (EC 5.-.-.-, 5.1.3.1, 5.1.3.22), encoded by 575595_._3_._peg_._688.
- NADP + L-Lyxitol ⇌ NADPH + H+ + L-Arabinose in the cytosol. L-Arabitol:NADP+ 1-oxidoreductase (EC 1.1.1.21), encoded by 575595_._3_._peg_._1072 or 575595_._3_._peg_._299.
- L-Arabinose ⇌ L-Ribulose in the cytosol. L-Arabinose aldose-ketose-isomerase (EC 5.3.1.4), encoded by 575595_._3_._peg_._1336 or 575595_._3_._peg_._732.
- L-Xylulose 1-phosphate ⇌ Glycerone-phosphate + Glycolaldehyde in the cytosol. L-xylulose 1-phosphate glycolaldehyde-lyase (glycerone-phosphate-forming) (EC 4.1.2.19), encoded by 575595_._3_._peg_._1703 or 575595_._3_._peg_._1965.

Subsystem: Pentose and glucuronate interconversions